A KEGG organism pathway
Organism: Bacillus cereus F837/76 (Prokaryotes > Bacteria > Bacilli > Bacillus)
Derived from the reference map by orthology, which does not show that the pathway is active here.

Genes:
- bcf_04545: Protein export cytoplasm protein SecA ATPase RNA helicase [K03070; EC 7.4.2.8]
- bcf_25955: Protein export cytoplasm protein SecA ATPase RNA helicase [K03070; EC 7.4.2.8]
- bcf_00600: preprotein translocase subunit SecE [K03073]
- bcf_25585: preprotein translocase subunit SecG [K03075]
- bcf_19090: Signal recognition particle, subunit Ffh [K03106; EC 3.6.5.4]
- bcf_19100: fused signal recognition particle receptor [K03110]
- bcf_11250: sec-independent protein translocase protein TatA [K03116]
- bcf_11255: sec-independent protein translocase protein TatC [K03118]
- bcf_21960: preprotein translocase subunit YajC [K03210]
- bcf_21935: SecD/SecF fusion protein [K12257]

The pathway described above: Bacterial secretion system - Bacillus cereus F837/76
KEGG pathway bcf03070
Class: Environmental Information Processing > Membrane transport

Gram-negative bacteria secrete a wide range of proteins whose functions include biogenesis of organelles, such as pilli and flagella, nutrient acquisition, virulence, and efflux of drugs and other toxins. Six distinct secretion systems have been shown to mediate protein export through the inner and outer membranes of Gram-negative bacteria. These pathways are highly conserved throughout the Gram-negative bacterial species. In Gram-positive bacteria, secreted proteins are commonly translocated across the single membrane by the Sec pathway or the two-arginine (Tat) pathway.
